AGORA2 Escherichia coli 96 154: Glyoxylate and dicarboxylate metabolism
Organism: Escherichia coli 96 154
21 reactions and 44 genes.

reaction | equation | compartment | EC | gene rule | PMID
2-Hydroxy-3-oxoadipate glyoxylate-lyase (carboxylating) | 2-Hydroxy-3-oxoadipate + CO2 ⇌ 2-Oxoglutarate + glyoxylate + H+ | cytosol | - | EC96154_RS18240 | -
glyoxalate carboligase | 2 glyoxylate + H+ → 2-Hydroxy-3-oxopropanoate + CO2 | cytosol | 4.1.1.47 | WP_001096878.1 or EC96154_RS05160 | -
hydroxypyruvate isomerase | 3-hydroxypyruvate ⇌ 2-Hydroxy-3-oxopropanoate | cytosol | 5.3.1.22 | WP_000943556.1 or EC96154_RS05155 or EC96154_RS16100 | -
tartronate semialdehyde reductase irreversible | 2-Hydroxy-3-oxopropanoate + H+ + NADH → D-glycerate + NAD+ | cytosol | - | (EC96154_RS14110 or WP_001303675.1 or WP_000765839.1 or EC96154_RS05150) or (EC96154_RS05150 or WP_000765839.1 or EC96154_RS14110 or WP_001303675.1) | -
Glycerate Kinase | ATP + D-glycerate → D-Glycerate 2-phosphate + ADP + H+ | cytosol | 2.7.1.165, 2.7.1.31 | WP_000789751.1 or EC96154_RS17540 or EC96154_RS21255 | -
tartronate semialdehyde reductase, NADP | 2-Hydroxy-3-oxopropanoate + H+ + NADPH ⇌ D-glycerate + NADP+ | cytosol | 1.1.1.60 | (EC96154_RS05150 or WP_000765839.1 or EC96154_RS14110 or WP_001303675.1) or (EC96154_RS05150 or WP_000765839.1 or EC96154_RS14110 or WP_001303675.1) | -
Glyoxylate Oxidase | glyoxylate + H2O + NAD+ → 2 H+ + NADH + oxalate(2-) | cytosol | - | WP_000183978.1 or WP_001075711.1 or WP_000153502.1 or WP_000115961.1 or WP_001065570.1 | -
Glyoxylate synthase, reversible | CoA + H+ + L-malate ⇌ Acetyl-CoA + glyoxylate + H2O | cytosol | 2.3.3.9 | 869683.4.1666_45.peg or 869683.4.2718_44.peg | -
Formate Dehydrogenase | Formate + NAD+ → CO2 + NADH | cytosol | 1.2.1.2 | EC96154_RS21905 or (EC96154_RS21920 or EC96154_RS21915) or EC96154_RS21910 or EC96154_RS21780 or (EC96154_RS10320 or EC96154_RS10325) or EC96154_RS10335 or EC96154_RS10330 or EC96154_RS10315 | -
Formamide hydro-lyase | Formamide ⇌ hydrogen cyanide + H2O | cytosol | - | WP_001199390.1 | -
Glycolaldehyde dehydrogenase | glycolaldehyde + H2O + NAD+ ⇌ glycolate + 2 H+ + NADH | cytosol | 1.2.1.21 | EC96154_RS22175 | -
Glycolate oxidase | glycolate + O2 → glyoxylate + Hydrogen peroxide | cytosol | 1.1.3.15 | WP_000026117.1 or (unknown gene and EC96154_RS14875) | -
Glycolate oxidase | glycolate + Ubiquinone-8 → glyoxylate + Ubiquinol-8 | cytosol | 1.1.3.15 | EC96154_RS14885 and EC96154_RS14880 and EC96154_RS14875 | -
Glycolate oxidase | glycolate + Menaquinone 8 → glyoxylate + Menaquinol 8 | cytosol | 1.1.3.15 | EC96154_RS14885 and EC96154_RS14875 and EC96154_RS14880 | -
Glycolate oxidase | 2-Demethylmenaquinone 8 + glycolate → 2-Demethylmenaquinol 8 + glyoxylate | cytosol | 1.1.3.15 | EC96154_RS14885 and EC96154_RS14875 and EC96154_RS14880 | -
lacaldehyde reductase (S-propane-1,2-diol forming) | H+ + (S)-lactaldehyde + NADH ⇌ (S)-propane-1,2-diol + NAD+ | cytosol | 1.1.1.77 | (EC96154_RS15815 or WP_000013588.1) or (WP_000013588.1 or EC96154_RS15815) | -
Phosphoglycolate Phosphatase | 2-phosphonatoglycolate(3-) + H2O → glycolate + phosphate | cytosol | 3.1.3.18 | WP_000032688.1 or EC96154_RS12935 | -
(R,R)-tartrate carboxy-lyase (D-glycerate-forming), irreversible | H+ + L-tartrate → CO2 + D-glycerate | cytosol | - | EC96154_RS20480 and EC96154_RS20480 | -
L(+)-tartrate dehydratase | L-tartrate → H2O + Oxaloacetate | cytosol | 4.2.1.32 | EC96154_RS14425 or EC96154_RS14430 | -
tartrate dehydrogenase | NAD+ + L-tartrate ⇌ H+ + NADH + Oxaloglycolate | cytosol | 1.1.1.93 | (EC96154_RS20480 and EC96154_RS20480) or (WP_000978509.1 or EC96154_RS20480) | -
meso-Tartaric acid:NAD+ oxidoreductase | NAD+ + meso-Tartrate ⇌ H+ + NADH + Oxaloglycolate | cytosol | 1.1.1.93 | (EC96154_RS20480 and EC96154_RS20480) or (EC96154_RS20480 or WP_000978509.1) | -

Genes: EC96154_RS18240, EC96154_RS21905, EC96154_RS21920, EC96154_RS21915, EC96154_RS21910, EC96154_RS21780, EC96154_RS10320, EC96154_RS10325, EC96154_RS10335, EC96154_RS10330, EC96154_RS10315, WP_001199390.1, EC96154_RS22175, WP_001096878.1, EC96154_RS05160, WP_000183978.1, WP_001075711.1, WP_000153502.1, WP_000115961.1, WP_001065570.1, 869683.4.1666_45.peg, 869683.4.2718_44.peg, WP_000789751.1, EC96154_RS17540, EC96154_RS21255, WP_000026117.1, EC96154_RS14875, EC96154_RS14885, EC96154_RS14880, WP_000943556.1, EC96154_RS05155, EC96154_RS16100, EC96154_RS15815, WP_000013588.1, WP_000032688.1, EC96154_RS12935, EC96154_RS20480, EC96154_RS14425, EC96154_RS14430, WP_000978509.1, EC96154_RS14110, WP_001303675.1, WP_000765839.1, EC96154_RS05150